Naphthalene degradation in Lactobacillus delbrueckii subsp. bulgaricus
Subsystem of Lactobacillus delbrueckii subsp. bulgaricus strain CRL871 (Tjmoutinho/Lactobacillus), a genome-scale metabolic model of Lactobacillus delbrueckii subsp. bulgaricus. It holds 7 reactions and 6 genes.
The model file names no subsystems; reactions are grouped by the subsystem or pathway that their identifiers have in BiGG, VMH, KEGG or MetaCyc, so a group may be only a fragment of its pathway.

reaction | equation | compartment | EC | gene rule | PMID
rxn04723 | H2O + NAD + 3-Methylsalicylaldehyde ⇌ NADH + 2 H+ + 3-Methylsalicylate | cytosol | 1.2.1.- | 1585_._12_._peg_._1308 | -
(2-naphthyl)methanol:NAD+ oxidoreductase | NAD + (2-Naphthyl)methanol ⇌ NADH + H+ + 2-Naphthaldehyde | cytosol | 1.1.1.1 | 1585_._12_._peg_._2835 or 1585_._12_._peg_._2836 or 1585_._12_._peg_._301 or 1585_._12_._peg_._302 or 1585_._12_._peg_._303 | -
rxn04737 | H2O + NAD + 2-Naphthaldehyde ⇌ NADH + 2 H+ + 2-Naphthoic acid | cytosol | 1.2.1.- | 1585_._12_._peg_._1308 | -
salicylaldehyde:NAD+ oxidoreductase | H2O + NAD + Salicylaldehyde ⇌ NADH + 2 H+ + SALC | cytosol | 1.2.1.-, 1.2.1.65 | 1585_._12_._peg_._1308 | -
1-hydroxymethylnaphthalene:NAD+ oxidoreductase | NAD + 1-Naphthalenemethanol ⇌ NADH + H+ + 1-Naphthaldehyde | cytosol | 1.1.1.1 | 1585_._12_._peg_._2835 or 1585_._12_._peg_._2836 or 1585_._12_._peg_._301 or 1585_._12_._peg_._302 or 1585_._12_._peg_._303 | -
rxn04727 | H2O + NAD + 1-Naphthaldehyde ⇌ NADH + 2 H+ + 1-Naphthoic acid | cytosol | 1.2.1.- | 1585_._12_._peg_._1308 | -
rxn04744 | H2O + NAD + 4-Hydroxymethylsalicylaldehyde ⇌ NADH + 2 H+ + 4-Hydroxymethylsalicylate | cytosol | 1.2.1.- | 1585_._12_._peg_._1308 | -

Genes: 1585_._12_._peg_._1308, 1585_._12_._peg_._2835, 1585_._12_._peg_._2836, 1585_._12_._peg_._301, 1585_._12_._peg_._302, 1585_._12_._peg_._303